One subsystem of AGORA2 Methyloversatilis universalis Fam50001, a genome-scale metabolic model of Methyloversatilis universalis Fam50001, version 2.01: 3 reactions and 5 genes.
Reactions are grouped by the subsystem they have in other AGORA2 strains.

1. 2-dehydro-3-deoxy-6-phosphogalactonate aldolase, EC 4.1.2.21
   2-Dehydro-3-deoxy-D-galactonate 6-phosphate <=> Glyceraldehyde 3-phosphate + Pyruvate  (cytoplasm)
   Genes: g.216519.CDS.3168

2. UTP-Glucose-1-Phosphate Uridylyltransferase, EC 2.7.7.9
   D-Glucose 1-phosphate + proton + UTP <=> Diphosphate + UDPglucose  (cytoplasm)
   Genes: g.216519.CDS.271

3. UDPglucose 4-Epimerase, EC 5.1.3.2
   UDPglucose <=> UDP-D-galactose(2-)  (cytoplasm)
   Genes: g.216519.CDS.2757 or g.216519.CDS.2909 or g.216519.CDS.1534

Genes: g.216519.CDS.3168, g.216519.CDS.271, g.216519.CDS.2757, g.216519.CDS.2909, g.216519.CDS.1534

Subsystem: Galactose metabolism